Cardiolipin Biosynthesis CL(18:4(6Z,9Z,12Z,15Z)/20:3(11Z,14Z,17Z)/20:3(11Z,14Z,17Z)/22:5(7Z,10Z,13Z,16Z,19Z)) (SMP0248343)

Organism: Homo sapiens
Category: Metabolite Pathway / Metabolic

Reactions among these elements
1. Dihydroxyacetone phosphate + NADH => Glycerol 3-phosphate + NAD; catalyst: Glycerol-3-phosphate dehydrogenase [NAD(+)], cytoplasmic (GPD1)
2. Stearidonoyl-CoA + Glycerol 3-phosphate => Coenzyme A + LysoPA(18:4(6Z,9Z,12Z,15Z)/0:0); catalyst: Glycerol-3-phosphate acyltransferase (GPAM)

Proteins
Glycerol-3-phosphate dehydrogenase [NAD(+)], cytoplasmic (GPD1, P21695); 1-Acyl-sn-glycerol-3-phosphate acyltransferase epsilon (AGPAT5, Q9NUQ2); Phosphatidate cytidylyltransferase 2 (CDS2, O95674); CDP-diacylglycerol--glycerol-3-phosphate 3-phosphatidyltransferase, mitochondrial (PGS1, Q32NB8); Phosphatidylglycerophosphatase and protein-tyrosine phosphatase 1 (PTPMT1, Q8WUK0); Cardiolipin synthase (CRLS1, Q9UJA2); Glycerol-3-phosphate acyltransferase

Genes in the diagram
GPAM

Metabolites
Coenzyme A; Cytidine monophosphate; Cytidine triphosphate; Dihydroxyacetone phosphate; Eicosatrienoyl-CoA; Glycerol 3-phosphate; Hydrogen Ion; LysoPA(18:4(6Z,9Z,12Z,15Z)/0:0); NAD; NADH; PG(16:0/16:0); Phosphate; Pyrophosphate; Stearidonoyl-CoA; Water

Description
Cardiolipin (CL) is an important component of the inner mitochondrial membrane where it constitutes about 20% of the total lipid composition. It is essential for the optimal function of numerous enzymes that are involved in mitochondrial energy metabolism (Wikipedia). Cardiolipin biosynthesis occurs mainly in the mitochondria, but there also exists an alternative synthesis route for CDP-diacylglycerol that takes place in the endoplasmic reticulum. This second route may supplement this pathway. All membrane-localized enzymes are coloured dark green in the image. First, dihydroxyacetone phosphate (or glycerone phosphate) from glycolysis is used by the cytosolic enzyme glycerol-3-phosphate dehydrogenase [NAD(+)] to synthesize sn-glycerol 3-phosphate. Second, the mitochondrial outer membrane enzyme glycerol-3-phosphate acyltransferase esterifies an acyl-group to the sn-1 position of sn-glycerol 3-phosphate to form 1-acyl-sn-glycerol 3-phosphate (lysophosphatidic acid or LPA). Third, the enzyme 1-acyl-sn-glycerol-3-phosphate acyltransferase converts LPA into phosphatidic acid (PA or 1,2-diacyl-sn-glycerol 3-phosphate) by esterifying an acyl-group to the sn-2 position of the glycerol backbone. PA is then transferred to the inner mitochondrial membrane to continue cardiolipin synthesis. Fourth, magnesium-dependent phosphatidate cytidylyltransferase catalyzes the conversion of PA into CDP-diacylglycerol. Fifth, CDP-diacylglycerol--glycerol-3-phosphate 3-phosphatidyltransferase synthesizes phosphatidylglycerophosphate (PGP). Sixth, phosphatidylglycerophosphatase and protein-tyrosine phosphatase dephosphorylates PGP to form phosphatidylglycerol (PG). Last, cardiolipin synthase catalyzes the synthesis of cardiolipin by transferring a phosphatidyl group from a second CDP-diacylglycerol to PG. It requires a divalent metal cation cofactor.

References
PMID 16678169, PMID 21173190, PMID 22409430, PMID 18238778, PMID 24549054, PMID 7772607, PMID 14702039, PMID 17974005